One subsystem of AGORA2 Salmonella enterica subsp enterica serovar Enteritidis str CVM 56 3991, a genome-scale metabolic model of Salmonella enterica subsp enterica serovar Enteritidis str CVM 56 3991, version 2.01: 23 reactions and 18 genes.

reaction | equation | compartment | EC | gene rule | PMID
4-amino-4-deoxychorismate synthase | chorismate + L-glutamine → 4-amino-4-deoxychorismate + L-glutamate | cytosol | 2.6.1.85 | 925128.3.2240_22.peg or 925128.3.93_21.peg | -
4-aminobenzoate synthase | 4-amino-4-deoxychorismate → 4-Aminobenzoate + H+ + Pyruvate | cytosol | 4.1.3.38 | 925128.3.3501.peg | -
dihydropteroate synthase | 2-Amino-4-hydroxy-6-hydroxymethyl-7,8-dihydropteridine + 4-Aminobenzoate → Dihydropteroate + H2O | cytosol | 2.5.1.15 | SEEE3991_RS39370 | -
dihydrofolate synthase | ATP + Dihydropteroate + L-glutamate → ADP + 7,8-Dihydrofolate + H+ + phosphate | cytosol | 6.3.2.12 | 925128.3.374_11_19.peg | -
dihydrofolate reductase | 7,8-Dihydrofolate + NADP+ ⇌ Folate + NADPH | cytosol | 1.5.1.3 | SEEE3991_RS28210 | -
Dihydrofolate Reductase | 7,8-Dihydrofolate + H+ + NADPH ⇌ NADP+ + 5,6,7,8-Tetrahydrofolate | cytosol | 1.5.1.3 | 925128.3.890_12.peg | -
TetrahydrofolateL-glutamate gamma-ligase (ADP-forming) | ATP + L-glutamate + 5,6,7,8-Tetrahydrofolate → ADP + H+ + phosphate + Tetrahydrofolyl-[Glu](2) | cytosol | 6.3.2.17 | 925128.3.374_11_19.peg | -
dihydropteroate synthase | 2-Amino-4-hydroxy-6-hydroxymethyl-7,8-dihydropteridine diphosphate + 4-Aminobenzoate → Dihydropteroate + Diphosphate | cytosol | 2.5.1.15 | 925128.3.3323.peg | -
Folylpolyglutamate Synthetase (10Fthf) | 10-Formyltetrahydrofolate + ATP + 4 L-glutamate → 10-formyltetrahydrofolate-[Glu](5) + ADP + 3 H2O + H+ + phosphate | cytosol | 6.3.2.17 | SEEE3991_RS25845 and SEEE3991_RS25845 | -
Meso-diaminopimelate D-dehydrogenase | meso-2,6-Diaminoheptanedioate + H2O + NADP+ ⇌ H+ + L-2-Amino-6-oxopimelate + NADPH + Ammonium | cytosol | 1.4.1.16 | 925128.3.1503.peg or 925128.3.379.peg | -
Dihydroneopterin triphosphate pyrophosphatase | 7,8-dihydroneopterin 3-triphosphate(4-) + H2O → Dihydroneopterin monophosphate + H+ + Diphosphate | cytosol | 3.6.1.- | - | -
Dihydroneopterin monophosphate dephosphorylase | Dihydroneopterin monophosphate + H2O → Dihydroneopterin + phosphate | cytosol | 3.6.1.- | - | -
dihydroneopterin aldolase | Dihydroneopterin → 2-Amino-4-hydroxy-6-hydroxymethyl-7,8-dihydropteridine + glycolaldehyde | cytosol | 4.1.2.25 | 925128.3.64_7.peg | -
2-amino-4-hydroxy-6-hydroxymethyldihydropteridine diphosphokinase | 2-Amino-4-hydroxy-6-hydroxymethyl-7,8-dihydropteridine + ATP → 2-Amino-4-hydroxy-6-hydroxymethyl-7,8-dihydropteridine diphosphate + AMP + H+ | cytosol | 2.7.6.3 | 925128.3.998.peg | -
5-Formethyltetrahydrofolate Cyclo-Ligase | 5-formyltetrahydrofolate(2-) + ATP → ADP + 5,10-Methenyltetrahydrofolate + phosphate | cytosol | 6.3.3.2 | SEEE3991_RS30855 | -
Methenyltetrahydrofolate Cyclohydrolase | H2O + 5,10-Methenyltetrahydrofolate ⇌ 10-Formyltetrahydrofolate + H+ | cytosol | 3.5.4.9 | SEEE3991_RS29995 and SEEE3991_RS29995 | -
formyltetrahydrofolate deformylase | 10-Formyltetrahydrofolate + H2O → Formate + H+ + 5,6,7,8-Tetrahydrofolate | cytosol | 3.5.1.10 | SEEE3991_RS43800 | -
Methylenetetrahydrofolate Dehydrogenase (NADP) | 5,10-Methylenetetrahydrofolate + NADP+ ⇌ 5,10-Methenyltetrahydrofolate + NADPH | cytosol | 1.5.1.5 | SEEE3991_RS29995 and SEEE3991_RS29995 | -
methylenetetrahydrofolate reductase NADPH2 | 5-Methyltetrahydrofolate + NADP+ ⇌ 2 H+ + 5,10-Methylenetetrahydrofolate + NADPH | cytosol | 1.5.1.20 | SEEE3991_RS32175 | -
GTP 7, 8-8, 9-Dihydrolase | GTP + H2O → Formamidopyrimidine nucleoside triphosphate | cytosol | 3.5.4.16 | SEEE3991_RS26510 | -
Formamidopyrimidine Nucleoside Triphosphate 7, 8-8, 9-Dihydrolase | Formamidopyrimidine nucleoside triphosphate + H2O → 2,5-Diaminopyrimidine nucleoside triphosphate + Formate + H+ | cytosol | 3.5.4.16 | SEEE3991_RS26510 | -
GTP 7, 8-8, 9-Dihydrolase | 2,5-Diaminopyrimidine nucleoside triphosphate → 2,5-Diamino-6-(5-triphosphoryl-3,4-trihydroxy-2-oxopentyl)- amino-4-oxopyrimidine | cytosol | 3.5.4.16 | SEEE3991_RS26510 | -
2-Amino-4-Hydroxy-6- (Erythro-1, 2, 3-Trihydroxypropyl) Dihydropteridine Triphosphate 7, 8-8, 9-Dihydrolase | 7,8-dihydroneopterin 3-triphosphate(4-) + H2O → 2,5-Diamino-6-(5-triphosphoryl-3,4-trihydroxy-2-oxopentyl)- amino-4-oxopyrimidine | cytosol | 3.5.4.16 | SEEE3991_RS26510 | -

Genes: 925128.3.3501.peg, 925128.3.2240_22.peg, 925128.3.93_21.peg, 925128.3.1503.peg, 925128.3.379.peg, SEEE3991_RS28210, 925128.3.890_12.peg, 925128.3.374_11_19.peg, 925128.3.64_7.peg, SEEE3991_RS39370, 925128.3.3323.peg, SEEE3991_RS25845, SEEE3991_RS30855, SEEE3991_RS43800, 925128.3.998.peg, SEEE3991_RS32175, SEEE3991_RS29995, SEEE3991_RS26510

Subsystem: Folate metabolism